homocysteine and cysteine interconversion in Turicimonas muris
Subsystem of YL45 (AGStecher/OMM12-Resource), a genome-scale metabolic model of Turicimonas muris. It holds 24 reactions and 2 genes.

reaction | equation | compartment | EC | gene rule | PMID
L-Cystine L-Cysteine-lyase (deaminating) | H2O + L-Cystine <-> Pyruvate + NH3 + Thiocysteine | cytosol | 4.4.1.13, 4.4.1.6, 4.4.1.8 | QQQ95753_1 | -
Selenomethionine methanethiol-lyase (deaminating) | H2O + Selenomethionine <-> NH3 + 2-Oxobutyrate + Methaneselenol | cytosol | 4.4.1.1, 4.2.1.15 | QQQ95753_1 | -
Selenocystathionine Lysteine-lyase (deaminating) | H2O + Selenocystathionine <-> NH3 + 2-Oxobutyrate + Selenocysteine | cytosol | 4.4.1.1, 4.2.1.15 | QQQ95753_1 | -
O-Acetylhomoserine succinate-lyase (adding cysteine) | Selenocysteine + O-Acetylhomoserine <-> H+ + Acetate + Selenocystathionine | cytosol | 2.5.1.48 | QQQ95753_1 | -
O-Acetyl-L-homoserine succinate-lyase (adding cysteine) | L-Cysteine + O-Acetyl-L-homoserine <-> H+ + Acetate + Cystathionine | cytosol | 2.5.1.48 | QQQ95753_1 | -
L-cystathionine cysteine-lyase (deaminating; 2-oxobutanoate-forming) | H2O + Cystathionine -> NH3 + L-Cysteine + 2-Oxobutyrate | cytosol | 4.4.1.1, 4.2.1.15 | QQQ95753_1 | -
L-Cysteine hydrogen-sulfide-lyase (deaminating; pyruvate-forming) | H2O + L-Cysteine -> H+ + Pyruvate + NH3 + H2S | cytosol | 4.4.1.13, 4.4.1.6, 4.4.1.8 | QQQ95753_1 | -
L-serine hydro-lyase (adding hydrogen sulfide, L-cysteine-forming) | H+ + L-Serine + H2S <-> H2O + L-Cysteine | cytosol | 4.2.1.22, 4.2.1.21 | QQQ96806_1 | -
O-Succinyl-L-homoserine succinate-lyase (adding cysteine) | H+ + Succinate + Cystathionine <-> L-Cysteine + O-Succinyl-L-homoserine | cytosol | 2.5.1.48 | QQQ95753_1 | -
O-Succinyl-L-homoserine succinate-lyase (adding cysteine) | L-Cysteine + O-Succinyl-L-homoserine <-> H+ + Succinate + (2R)-2-azaniumyl-4-{[(2R)-2-azaniumyl-2-carboxylatoethyl]sulfanyl}butanoate | cytosol | 2.5.1.48 | QQQ95753_1 | -
O4-succinyl-L-homoserine:L-selenocysteine Se-(3-amino-3-carboxypropyl)transferase | Selenocysteine + O-Succinylhomoserine <-> H+ + Succinate + Selenocystathionine | cytosol | 2.5.1.48 | QQQ95753_1 | -
O4-succinyl-L-homoserine:hydrogen sulfide S-(3-amino-3-carboxypropyl)transferase | H2S + O-Succinyl-L-homoserine <-> Succinate + Homocysteine | cytosol | 2.5.1.48 | QQQ95753_1 | -
L-Serine hydro-lyase (adding homocysteine) | L-Serine + Homocysteine <-> H2O + Cystathionine | cytosol | 4.2.1.22, 4.2.1.21 | QQQ96806_1 | -
Cystathionine L-homocysteine-lyase (deaminating) | H2O + Cystathionine -> Pyruvate + NH3 + Homocysteine | cytosol | 4.4.1.13, 4.4.1.6, 4.4.1.8 | QQQ95753_1 | -
L-serine hydro-lyase (adding homocysteine; L-cystathionine-forming) | L-Serine + Homocysteine <-> H2O + (2R)-2-azaniumyl-4-{[(2R)-2-azaniumyl-2-carboxylatoethyl]sulfanyl}butanoate | cytosol | 4.2.1.22, 4.2.1.21 | QQQ96806_1 | -
L-cystathionine L-homocysteine-lyase (deaminating; pyruvate-forming) | H2O + (2R)-2-azaniumyl-4-{[(2R)-2-azaniumyl-2-carboxylatoethyl]sulfanyl}butanoate -> Pyruvate + NH3 + Homocysteine | cytosol | 4.4.1.13, 4.4.1.6, 4.4.1.8 | QQQ95753_1 | -
Selenocystathionine L-homocysteine-lyase (deaminating) | H2O + Selenocystathionine -> Pyruvate + NH3 + Selenohomocysteine | cytosol | 4.4.1.13, 4.4.1.6, 4.4.1.8 | QQQ95753_1 | -
L-Serine hydro-lyase (adding homocysteine) | L-Serine + Selenohomocysteine <-> H2O + Selenocystathionine | cytosol | 4.2.1.22, 4.2.1.21 | QQQ96806_1 | -
O-phosphorylhomoserine:selenocysteine Se-(3-amino-3-carboxypropyl)transferase | Selenocysteine + O-Phosphorylhomoserine <-> Phosphate + H+ + Selenocystathionine | cytosol | 2.5.1.48 | QQQ95753_1 | -
O-succinylhomoserine lyase (methanethiol) | O-Succinyl-L-homoserine + MTTL -> H+ + L-Methionine + Succinate | cytosol | 2.5.1.48 | QQQ95753_1 | -
O-phosphorylhomoserine:selenocysteine Se-(3-amino-3-carboxypropyl)transferase | O-Phospho-L-homoserine + Selenocysteine -> Phosphate + Selenocystathionine | cytosol | 2.5.1.48 | QQQ95753_1 | -
S-Alkyl-L-cysteine alkylthiol-lyase (deaminating) | H2O + H+ + S-Alkyl-L-cysteine -> Pyruvate + NH3 + Alkyl thiol | cytosol | 4.4.1.13, 4.4.1.6, 4.4.1.8 | QQQ95753_1 | -
RS-CH2-CH(NH3+)COO- thiol-lyase (deaminating) | H2O + H+ + S-Aryl-L-cysteine -> Pyruvate + NH3 + RSH | cytosol | 4.4.1.13, 4.4.1.6, 4.4.1.8 | QQQ95753_1 | -
2-Aminobut-2-enoate aminohydrolase (spontaneous) | H2O + 2-Aminobut-2-enoate -> NH3 + 2-Oxobutyrate | cytosol | 4.4.1.1, 4.2.1.15 | QQQ95753_1 | -

Genes: QQQ95753_1, QQQ96806_1